One subsystem of Model Exported from COBRA Toolbox (lzh0321/dMORP-different-pH), a genome-scale metabolic model of an organism or community that the file does not name: 1529 reactions and 554 genes (part 5 of 11).

reaction | equation | compartment | EC | gene rule | PMID
3-HYDROXYBUTYRYL-COA-DEHYDROGENASE-RXN | Acetoacetyl-CoA [cytoplasm] + H+ [cytoplasm] + NADPH [cytoplasm] + 0.729549 prot-A0A8B4BV79 [unknownCompartment3] → (S)-3-Hydroxybutanoyl-CoA [cytoplasm] + NADP [cytoplasm] | several | - | SAMN02745208_01977 | -
(S)-3-Hydroxybutanoyl-CoA:NADP+ oxidoreductase (reversible) | Acetoacetyl-CoA [cytoplasm] + H+ [cytoplasm] + NADPH [cytoplasm] + 0.142493 prot-A0A8B4BW45 [unknownCompartment3] → 3-Hydroxybutanoyl-CoA [cytoplasm] + NADP [cytoplasm] | several | - | SAMN02745208_02428 | -
(S)-3-Hydroxybutanoyl-CoA:NADP+ oxidoreductase | 3-Hydroxybutanoyl-CoA [cytoplasm] + NADP [cytoplasm] + 0.320645 prot-A0A8B4BW45 [unknownCompartment3] → Acetoacetyl-CoA [cytoplasm] + H+ [cytoplasm] + NADPH [cytoplasm] | several | - | SAMN02745208_02428 | -
Acetyl-CoA:L-2,3,4,5-tetrahydrodipicolinate N2-acetyltransferase | Acetyl-CoA [cytoplasm] + H2O [cytoplasm] + tetrahydrodipicolinate [cytoplasm] + 0.0225487 prot-A0A8B4BRE0 [unknownCompartment3] → CoA [cytoplasm] + L-2-Acetamido-6-oxopimelate [cytoplasm] | several | - | SAMN02745208_00434 | -
Acetyl-CoA:L-2,3,4,5-tetrahydrodipicolinate N2-acetyltransferase (reversible) | CoA [cytoplasm] + L-2-Acetamido-6-oxopimelate [cytoplasm] + 0.0172202 prot-A0A8B4BRE0 [unknownCompartment3] → Acetyl-CoA [cytoplasm] + H2O [cytoplasm] + tetrahydrodipicolinate [cytoplasm] | several | - | SAMN02745208_00434 | -
maltose O-acetyltransferase | Acetyl-CoA [cytoplasm] + Maltose [cytoplasm] + 3.76819 prot-A0A8B4BV00 [unknownCompartment3] → Acetyl-maltose [cytoplasm] + CoA [cytoplasm] | several | - | SAMN02745208_01954 | -
homoserine O-acetyltransferase | Acetyl-CoA [cytoplasm] + L-Homoserine [cytoplasm] + 0.0802983 prot-A0A8B4BVW6 [unknownCompartment3] → CoA [cytoplasm] + O-Acetyl-L-homoserine [cytoplasm] | several | - | SAMN02745208_01499 | -
homoserine O-acetyltransferase (reversible) | CoA [cytoplasm] + O-Acetyl-L-homoserine [cytoplasm] + 0.316013 prot-A0A8B4BVW6 [unknownCompartment3] → Acetyl-CoA [cytoplasm] + L-Homoserine [cytoplasm] | several | - | SAMN02745208_01499 | -
carboxybiotin-carboxyl-carrier-protein:acetyl-CoA carboxytransferase | Acetyl-CoA [cytoplasm] + Carboxybiotin-carboxyl-carrier-protein [cytoplasm] + H+ [cytoplasm] + 0.238924 prot-A0A8B4BQA5 [unknownCompartment3] + 0.213325 prot-A0A8B4BT01 [unknownCompartment3] → Biotin-carboxyl-carrier-protein [cytoplasm] + Malonyl-CoA [cytoplasm] | several | - | SAMN02745208_00149 and SAMN02745208_00150 | -
biotin carboxylase | ATP [cytoplasm] + Biotin-carboxyl-carrier-protein [cytoplasm] + H2CO3 [cytoplasm] + 11.1714 prot-A0A8B4BWZ9 [unknownCompartment3] → ADP [cytoplasm] + Carboxybiotin-carboxyl-carrier-protein [cytoplasm] + H+ [cytoplasm] + Phosphate [cytoplasm] | several | - | SAMN02745208_01529 | -
3-methylcrotonyl-CoA:acetyl-CoA C-acyltransferase (reversible) | 3-Methylcrotonyl-CoA [cytoplasm] + Acetyl-CoA [cytoplasm] + 8.09722 prot-A0A8B4BX50 [unknownCompartment3] → 5-Methyl-3-oxo-4-hexenoyl-CoA [cytoplasm] + CoA [cytoplasm] | several | - | SAMN02745208_01581 | -
3-hydroxy-5-methylhex-4-enoyl-CoA:NAD+ oxidoreductase (reversible) | 5-Methyl-3-oxo-4-hexenoyl-CoA [cytoplasm] + H+ [cytoplasm] + NADH [cytoplasm] + 0.0173377 prot-A0A8B4BW45 [unknownCompartment3] → 3-Hydroxy-5-methylhex-4-enoyl-CoA [cytoplasm] + NAD [cytoplasm] | several | - | SAMN02745208_02428 | -
3-hydroxy-5-methylhex-4-enoyl-CoA:NAD+ oxidoreductase | 3-Hydroxy-5-methylhex-4-enoyl-CoA [cytoplasm] + NAD [cytoplasm] + 0.000194335 prot-A0A8B4BW45 [unknownCompartment3] → 5-Methyl-3-oxo-4-hexenoyl-CoA [cytoplasm] + H+ [cytoplasm] + NADH [cytoplasm] | several | - | SAMN02745208_02428 | -
3-hydroxy-5-methylhex-4-enoyl-CoA:NAD+ oxidoreductase (reversible) | 5-Methyl-3-oxo-4-hexenoyl-CoA [cytoplasm] + H+ [cytoplasm] + NADH [cytoplasm] + 0.0475272 prot-A0A8B4BV79 [unknownCompartment3] → 3-Hydroxy-5-methylhex-4-enoyl-CoA [cytoplasm] + NAD [cytoplasm] | several | - | SAMN02745208_01977 | -
3-hydroxy-5-methylhex-4-enoyl-CoA:NAD+ oxidoreductase | 3-Hydroxy-5-methylhex-4-enoyl-CoA [cytoplasm] + NAD [cytoplasm] + 0.000532723 prot-A0A8B4BV79 [unknownCompartment3] → 5-Methyl-3-oxo-4-hexenoyl-CoA [cytoplasm] + H+ [cytoplasm] + NADH [cytoplasm] | several | - | SAMN02745208_01977 | -
3-methylcrotonyl-CoA:acetyl-CoA C-acyltransferase | 5-Methyl-3-oxo-4-hexenoyl-CoA [cytoplasm] + CoA [cytoplasm] + 0.765953 prot-A0A8B4BX50 [unknownCompartment3] → 3-Methylcrotonyl-CoA [cytoplasm] + Acetyl-CoA [cytoplasm] | several | - | SAMN02745208_01581 | -
3-Methylbutanoyl-CoA:(acceptor) 2,3-oxidoreductase | 3-Methylcrotonyl-CoA [cytoplasm] + FADH2 [cytoplasm] + 0.46115 prot-A0A8B4BSC7 [unknownCompartment3] → FAD [cytoplasm] + Isovaleryl-CoA [cytoplasm] | several | - | SAMN02745208_00950 | -
3-hydroxyisovaleryl-CoA hydro-lyase | 3-Methylcrotonyl-CoA [cytoplasm] + ATP [cytoplasm] + H2CO3 [cytoplasm] + 0.00242471 prot-A0A8B4BWZ9 [unknownCompartment3] → 3-Methylglutaconyl-CoA [cytoplasm] + ADP [cytoplasm] + Phosphate [cytoplasm] | several | - | SAMN02745208_01529 | -
(S)-3-Hydroxy-3-methylglutaryl-CoA hydro-lyase (reversible) | 3-Methylglutaconyl-CoA [cytoplasm] + H2O [cytoplasm] + 0.155287 prot_standard [unknownCompartment3] → HMG-CoA [cytoplasm] | several | - | - | -
(S)-3-Hydroxy-3-methylglutaryl-CoA hydro-lyase | HMG-CoA [cytoplasm] + 0.155287 prot_standard [unknownCompartment3] → 3-Methylglutaconyl-CoA [cytoplasm] + H2O [cytoplasm] | several | - | - | -
3-hydroxyisovaleryl-CoA hydro-lyase (reversible) | 3-Methylglutaconyl-CoA [cytoplasm] + ADP [cytoplasm] + Phosphate [cytoplasm] + 0.00242471 prot-A0A8B4BWZ9 [unknownCompartment3] → 3-Methylcrotonyl-CoA [cytoplasm] + ATP [cytoplasm] + H2CO3 [cytoplasm] | several | - | SAMN02745208_01529 | -
3-methylcrotonyl-CoA:acetyl-CoA C-acyltransferase (reversible) | 3-Methylcrotonyl-CoA [cytoplasm] + Acetyl-CoA [cytoplasm] + 8.17619 prot-A0A8B4BYB3 [unknownCompartment3] → 5-Methyl-3-oxo-4-hexenoyl-CoA [cytoplasm] + CoA [cytoplasm] | several | - | SAMN02745208_01978 | -
3-methylcrotonyl-CoA:acetyl-CoA C-acyltransferase | 5-Methyl-3-oxo-4-hexenoyl-CoA [cytoplasm] + CoA [cytoplasm] + 0.773423 prot-A0A8B4BYB3 [unknownCompartment3] → 3-Methylcrotonyl-CoA [cytoplasm] + Acetyl-CoA [cytoplasm] | several | - | SAMN02745208_01978 | -
Carbonic acid hydro-lyase | H2CO3 [cytoplasm] + 4.78829e-05 prot-A0A8B4BV40 [unknownCompartment3] → CO2 [cytoplasm] + H2O [cytoplasm] | several | - | SAMN02745208_01925 | -
Carbon-dioxide:L-glutamine amido-ligase (ADP-forming, | 2 ATP [cytoplasm] + H2CO3 [cytoplasm] + H2O [cytoplasm] + L-Glutamine [cytoplasm] + 0.00406892 prot-A0A8B4BSM1 [unknownCompartment3] + 0.0122528 prot-A0A8B4BT99 [unknownCompartment3] → 2 ADP [cytoplasm] + Carbamoylphosphate [cytoplasm] + L-Glutamate [cytoplasm] + Phosphate [cytoplasm] | several | - | SAMN02745208_00253 and SAMN02745208_00254 | -
L-Isoleucine:2-oxoglutarate aminotransferase (reversible) | 3MOP [cytoplasm] + L-Glutamate [cytoplasm] + 0.0103217 prot-A0A8B4BUZ6 [unknownCompartment3] → 2-Oxoglutarate [cytoplasm] + L-Isoleucine [cytoplasm] | several | - | SAMN02745208_02032 | -
L-Leucine:2-oxoglutarate aminotransferase | 2-Oxoglutarate [cytoplasm] + L-Leucine [cytoplasm] + 0.0123562 prot-A0A8B4BUZ6 [unknownCompartment3] → 4MOP [cytoplasm] + L-Glutamate [cytoplasm] | several | - | SAMN02745208_02032 | -
Acetyl-L,L-diaminopimelate aminotransferase (reversible) | L-2-Acetamido-6-oxopimelate [cytoplasm] + L-Glutamate [cytoplasm] + 0.0448114 prot-A0A8B4BRH5 [unknownCompartment3] → 2-Oxoglutarate [cytoplasm] + N-acetyl-LL-2-6-diaminopimelate [cytoplasm] | several | - | SAMN02745208_00446 | -
L-Isoleucine:2-oxoglutarate aminotransferase | 2-Oxoglutarate [cytoplasm] + L-Isoleucine [cytoplasm] + 0.0103217 prot-A0A8B4BUZ6 [unknownCompartment3] → 3MOP [cytoplasm] + L-Glutamate [cytoplasm] | several | - | SAMN02745208_02032 | -
L-Isoleucine:NAD+ oxidoreductase(deaminating) (reversible) | 3MOP [cytoplasm] + H+ [cytoplasm] + NADH [cytoplasm] + NH3 [cytoplasm] + 0.03988 prot-A0A8B4BVY9 [unknownCompartment3] → H2O [cytoplasm] + L-Isoleucine [cytoplasm] + NAD [cytoplasm] | several | - | SAMN02745208_01512 | -
L-Isoleucine:NAD+ oxidoreductase(deaminating) | H2O [cytoplasm] + L-Isoleucine [cytoplasm] + NAD [cytoplasm] + 0.03988 prot-A0A8B4BVY9 [unknownCompartment3] → 3MOP [cytoplasm] + H+ [cytoplasm] + NADH [cytoplasm] + NH3 [cytoplasm] | several | - | SAMN02745208_01512 | -
ATP:L-glutamate 5-phosphotransferase | ATP [cytoplasm] + L-Glutamate [cytoplasm] + 4.84875 prot-A0A8B4BXX9 [unknownCompartment3] → ADP [cytoplasm] + L-Glutamyl-5-phosphate [cytoplasm] | several | - | SAMN02745208_02260 | -
L-Glutamate-5-semialdehyde:NADP+ 5-oxidoreductase (phosphorylationg) | H+ [cytoplasm] + L-Glutamyl-5-phosphate [cytoplasm] + NADPH [cytoplasm] + 0.1645 prot-A0A8B4BWS1 [unknownCompartment3] → L-Glutamate5-semialdehyde [cytoplasm] + NADP [cytoplasm] + Phosphate [cytoplasm] | several | - | SAMN02745208_02379 | -
L-Glutamate 5-semialdehyde:NAD+ oxidoreductase | H2O [cytoplasm] + L-Glutamate5-semialdehyde [cytoplasm] + NAD [cytoplasm] + 3.79997 prot-A0A8B4BPL1 [unknownCompartment3] → H+ [cytoplasm] + L-Glutamate [cytoplasm] + NADH [cytoplasm] | several | - | SAMN02745208_00182 | -
L-Ornithine:2-oxo-acid aminotransferase (reversible) | L-Glutamate5-semialdehyde [cytoplasm] + L-Glutamate [cytoplasm] + 2.86932 prot-A0A8B4BY58 [unknownCompartment3] → 2-Oxoglutarate [cytoplasm] + Ornithine [cytoplasm] | several | - | SAMN02745208_02372 | -
Acetyl-L,L-diaminopimelate aminotransferase | 2-Oxoglutarate [cytoplasm] + N-acetyl-LL-2-6-diaminopimelate [cytoplasm] + 0.0665363 prot-A0A8B4BRH5 [unknownCompartment3] → L-2-Acetamido-6-oxopimelate [cytoplasm] + L-Glutamate [cytoplasm] | several | - | SAMN02745208_00446 | -
putrescine:2-oxoglutarate aminotransferase (reversible) | 4-Aminobutanal [cytoplasm] + L-Glutamate [cytoplasm] + 4.07387 prot-A0A8B4BPQ5 [unknownCompartment3] → 2-Oxoglutarate [cytoplasm] + Putrescine [cytoplasm] | several | - | SAMN02745208_00255 | -
L-Ornithine:2-oxo-acid aminotransferase | 2-Oxoglutarate [cytoplasm] + Ornithine [cytoplasm] + 370.512 prot-A0A8B4BY58 [unknownCompartment3] → L-Glutamate5-semialdehyde [cytoplasm] + L-Glutamate [cytoplasm] | several | - | SAMN02745208_02372 | -
R0453 | L-Glutamate5-semialdehyde [cytoplasm] + 0.155287 prot_standard [unknownCompartment3] → 1-Pyrroline-5-carboxylate [cytoplasm] + H2O [cytoplasm] | several | - | - | -
L-1-Pyrroline-5-carboxylate:NAD+ oxidoreductase | 1-Pyrroline-5-carboxylate [cytoplasm] + 2 H2O [cytoplasm] + NAD [cytoplasm] + 0.6335 prot-A0A8B4BPL1 [unknownCompartment3] → H+ [cytoplasm] + L-Glutamate [cytoplasm] + NADH [cytoplasm] | several | - | SAMN02745208_00182 | -
4-Hydroxy-L-glutamate:2-oxoglutarate aminotransferase (reversible) | 4-Hydroxy-2-oxoglutarate [cytoplasm] + L-Glutamate [cytoplasm] + 0.0179979 prot-A0A8B4BZL2 [unknownCompartment3] → 2-Oxoglutarate [cytoplasm] + 4-Hydroxy-L-glutamate [cytoplasm] | several | - | SAMN02745208_02424 | -
putrescine:2-oxoglutarate aminotransferase | 2-Oxoglutarate [cytoplasm] + Putrescine [cytoplasm] + 7.05865 prot-A0A8B4BPQ5 [unknownCompartment3] → 4-Aminobutanal [cytoplasm] + L-Glutamate [cytoplasm] | several | - | SAMN02745208_00255 | -
4-aminobutanal:NAD+ 1-oxidoreductase | 4-Aminobutanal [cytoplasm] + H2O [cytoplasm] + NAD [cytoplasm] + 0.0608854 prot-A0A8B4BWS1 [unknownCompartment3] → GABA [cytoplasm] + H+ [cytoplasm] + NADH [cytoplasm] | several | - | SAMN02745208_02379 | -
RXN-14209 | 4-Aminobutanal [cytoplasm] + H2O [cytoplasm] + NADP [cytoplasm] + 0.104009 prot-A0A8B4BTY1 [unknownCompartment3] → GABA [cytoplasm] + H+ [cytoplasm] + NADPH [cytoplasm] | several | - | SAMN02745208_00509 | -
4-Hydroxy-L-glutamate:2-oxoglutarate aminotransferase (reversible) | 4-Hydroxy-2-oxoglutarate [cytoplasm] + L-Glutamate [cytoplasm] + 0.0178147 prot-A0A8B4BQM8 [unknownCompartment3] → 2-Oxoglutarate [cytoplasm] + 4-Hydroxy-L-glutamate [cytoplasm] | several | - | SAMN02745208_00304 | -
4-Hydroxy-L-glutamate:2-oxoglutarate aminotransferase | 2-Oxoglutarate [cytoplasm] + 4-Hydroxy-L-glutamate [cytoplasm] + 0.0374491 prot-A0A8B4BZL2 [unknownCompartment3] → 4-Hydroxy-2-oxoglutarate [cytoplasm] + L-Glutamate [cytoplasm] | several | - | SAMN02745208_02424 | -
4-Hydroxy-2-oxoglutarate glyoxylate-lyase | 4-Hydroxy-2-oxoglutarate [cytoplasm] + 0.292375 prot-A0A8B4BVD2 [unknownCompartment3] → Glyoxylate [cytoplasm] + Pyruvate [cytoplasm] | several | - | SAMN02745208_02108 | -
4-Hydroxy-2-oxoglutarate glyoxylate-lyase (reversible) | Glyoxylate [cytoplasm] + Pyruvate [cytoplasm] + 0.0445841 prot-A0A8B4BVD2 [unknownCompartment3] → 4-Hydroxy-2-oxoglutarate [cytoplasm] | several | - | SAMN02745208_02108 | -
Glyoxylate reductase (NADP) (reversible) | Glyoxylate [cytoplasm] + H+ [cytoplasm] + NADPH [cytoplasm] + 1.31871e-05 prot-A0A8B4BSM4 [unknownCompartment3] → Glycolate [cytoplasm] + NADP [cytoplasm] | several | - | SAMN02745208_00988 | -
(S)-2-Hydroxy-acid:oxygen 2-oxidoreductase | Glycolate [cytoplasm] + O2 [cytoplasm] + 0.442904 prot-A0A8B4BRW1 [unknownCompartment3] + 0.450792 prot-A0A8B4BUS8 [unknownCompartment3] → Glyoxylate [cytoplasm] + H2O2 [cytoplasm] | several | - | SAMN02745208_00786 and SAMN02745208_00787 | -
glycolaldehyde:NAD+ oxidoreductase (reversible) | Glycolate [cytoplasm] + H+ [cytoplasm] + NADH [cytoplasm] + 0.155287 prot_standard [unknownCompartment3] → Glycolaldehyde [cytoplasm] + H2O [cytoplasm] + NAD [cytoplasm] | several | - | - | -
glycolaldehyde:NAD+ oxidoreductase | Glycolaldehyde [cytoplasm] + H2O [cytoplasm] + NAD [cytoplasm] + 0.155287 prot_standard [unknownCompartment3] → Glycolate [cytoplasm] + H+ [cytoplasm] + NADH [cytoplasm] | several | - | - | -
Glyoxylate reductase (NADP) | Glycolate [cytoplasm] + NADP [cytoplasm] + 1.31871e-05 prot-A0A8B4BSM4 [unknownCompartment3] → Glyoxylate [cytoplasm] + H+ [cytoplasm] + NADPH [cytoplasm] | several | - | SAMN02745208_00988 | -
pyruvate:pyruvate acetaldehydetransferase (decarboxylating); | 2 Pyruvate [cytoplasm] + 0.0873646 prot-A0A8B4BRA2 [unknownCompartment3] + 0.284481 prot-A0A8B4BTC7 [unknownCompartment3] + 0.282172 prot-A0A8B4BY59 [unknownCompartment3] → (S)-2-Acetolactate [cytoplasm] + CO2 [cytoplasm] | several | - | SAMN02745208_00708 and SAMN02745208_02796 and SAMN02745208_00709 | -
2-Acetolactate carboxy-lyase | (S)-2-Acetolactate [cytoplasm] + 0.116498 prot-A0A8B4BX26 [unknownCompartment3] → Acetoin [cytoplasm] + CO2 [cytoplasm] | several | - | SAMN02745208_02795 | -
(R,R)-Butane-2,3-diol:NAD+ oxidoreductase (reversible) | Acetoin [cytoplasm] + H+ [cytoplasm] + NADH [cytoplasm] + 0.0486801 prot-A0A8B4C0P0 [unknownCompartment3] → 2-3-Butanediol [cytoplasm] + NAD [cytoplasm] | several | - | SAMN02745208_02821 | -
(R,R)-Butane-2,3-diol:NAD+ oxidoreductase | 2-3-Butanediol [cytoplasm] + NAD [cytoplasm] + 0.0470574 prot-A0A8B4C0P0 [unknownCompartment3] → Acetoin [cytoplasm] + H+ [cytoplasm] + NADH [cytoplasm] | several | - | SAMN02745208_02821 | -
acetoin dehydrogenase | Acetoin [cytoplasm] + CoA [cytoplasm] + NAD [cytoplasm] + 0.231294 prot-A0A8B4BU27 [unknownCompartment3] → Acetaldehyde [cytoplasm] + Acetyl-CoA [cytoplasm] + H+ [cytoplasm] + NADH [cytoplasm] | several | - | SAMN02745208_01570 | -
acetoin dehydrogenase | Acetoin [cytoplasm] + CoA [cytoplasm] + NAD [cytoplasm] + 0.727006 prot-A0A8B4BTI3 [unknownCompartment3] → Acetaldehyde [cytoplasm] + Acetyl-CoA [cytoplasm] + H+ [cytoplasm] + NADH [cytoplasm] | several | - | SAMN02745208_01511 | -
(S)-2-Acetolactate methylmutase | (S)-2-Acetolactate [cytoplasm] + 7.48413 prot-A0A8B4BU23 [unknownCompartment3] → 2-Oxo-3-hydroxyisovalerate [cytoplasm] | several | - | SAMN02745208_00707 | -
(R)-2,3-Dihydroxy-3-methylbutanoate:NADP+ oxidoreductase (reversible) | 2-Oxo-3-hydroxyisovalerate [cytoplasm] + H+ [cytoplasm] + NADPH [cytoplasm] + 10.6916 prot-A0A8B4BU23 [unknownCompartment3] → 2-3-Dihydroxy-isovalerate [cytoplasm] + NADP [cytoplasm] | several | - | SAMN02745208_00707 | -
(R)-2,3-Dihydroxy-3-methylbutanoate:NADP+ oxidoreductase | 2-3-Dihydroxy-isovalerate [cytoplasm] + NADP [cytoplasm] + 0.133816 prot-A0A8B4BU23 [unknownCompartment3] → 2-Oxo-3-hydroxyisovalerate [cytoplasm] + H+ [cytoplasm] + NADPH [cytoplasm] | several | - | SAMN02745208_00707 | -
(S)-2-Acetolactate methylmutase (reversible) | 2-Oxo-3-hydroxyisovalerate [cytoplasm] + 0.133816 prot-A0A8B4BU23 [unknownCompartment3] → (S)-2-Acetolactate [cytoplasm] | several | - | SAMN02745208_00707 | -
2,3-Dihydroxy-3-methylbutanoate:NADP+ oxidoreductase (isomerizing) | (S)-2-Acetolactate [cytoplasm] + H+ [cytoplasm] + NADPH [cytoplasm] + 7.48413 prot-A0A8B4BU23 [unknownCompartment3] → 2-3-Dihydroxy-isovalerate [cytoplasm] + NADP [cytoplasm] | several | - | SAMN02745208_00707 | -
2,3-Dihydroxy-3-methylbutanoate hydro-lyase | 2-3-Dihydroxy-isovalerate [cytoplasm] + 0.223014 prot-A0A8B4BS03 [unknownCompartment3] → 3-Methyl-2-oxobutanoate [cytoplasm] + H2O [cytoplasm] | several | - | SAMN02745208_00711 | -
L-Valine:NAD+ oxidoreductase(deaminating) (reversible) | 3-Methyl-2-oxobutanoate [cytoplasm] + H+ [cytoplasm] + NADH [cytoplasm] + NH3 [cytoplasm] + 0.03988 prot-A0A8B4BVY9 [unknownCompartment3] → H2O [cytoplasm] + L-Valine [cytoplasm] + NAD [cytoplasm] | several | - | SAMN02745208_01512 | -
L-Valine:NAD+ oxidoreductase(deaminating) | H2O [cytoplasm] + L-Valine [cytoplasm] + NAD [cytoplasm] + 0.03988 prot-A0A8B4BVY9 [unknownCompartment3] → 3-Methyl-2-oxobutanoate [cytoplasm] + H+ [cytoplasm] + NADH [cytoplasm] + NH3 [cytoplasm] | several | - | SAMN02745208_01512 | -
L-Valine:2-oxoglutarate aminotransferase (reversible) | 3-Methyl-2-oxobutanoate [cytoplasm] + L-Glutamate [cytoplasm] + 0.0103217 prot-A0A8B4BUZ6 [unknownCompartment3] → 2-Oxoglutarate [cytoplasm] + L-Valine [cytoplasm] | several | - | SAMN02745208_02032 | -
4-Hydroxy-L-glutamate:2-oxoglutarate aminotransferase | 2-Oxoglutarate [cytoplasm] + 4-Hydroxy-L-glutamate [cytoplasm] + 0.0370678 prot-A0A8B4BQM8 [unknownCompartment3] → 4-Hydroxy-2-oxoglutarate [cytoplasm] + L-Glutamate [cytoplasm] | several | - | SAMN02745208_00304 | -
5-Amino-2-oxopentanoate:2-oxoglutarate aminotransferase | Imidazole-acetol-phosphate [cytoplasm] + L-Glutamate [cytoplasm] + 0.00368038 prot-A0A8B4BQI5 [unknownCompartment3] → 2-Oxoglutarate [cytoplasm] + L-Histidinol-phosphate [cytoplasm] | several | - | SAMN02745208_00331 | -
5-Amino-2-oxopentanoate:2-oxoglutarate aminotransferase (reversible) | 2-Oxoglutarate [cytoplasm] + L-Histidinol-phosphate [cytoplasm] + 0.00368038 prot-A0A8B4BQI5 [unknownCompartment3] → Imidazole-acetol-phosphate [cytoplasm] + L-Glutamate [cytoplasm] | several | - | SAMN02745208_00331 | -
L-Phenylalanine:2-oxoglutarate aminotransferase (reversible) | L-Glutamate [cytoplasm] + Phenylpyruvate [cytoplasm] + 0.0179979 prot-A0A8B4BZL2 [unknownCompartment3] → 2-Oxoglutarate [cytoplasm] + L-Phenylalanine [cytoplasm] | several | - | SAMN02745208_02424 | -
L-Phenylalanine:2-oxoglutarate aminotransferase | 2-Oxoglutarate [cytoplasm] + L-Phenylalanine [cytoplasm] + 0.0374491 prot-A0A8B4BZL2 [unknownCompartment3] → L-Glutamate [cytoplasm] + Phenylpyruvate [cytoplasm] | several | - | SAMN02745208_02424 | -
L-Phenylalanine:2-oxoglutarate aminotransferase (reversible) | L-Glutamate [cytoplasm] + Phenylpyruvate [cytoplasm] + 0.0178147 prot-A0A8B4BQM8 [unknownCompartment3] → 2-Oxoglutarate [cytoplasm] + L-Phenylalanine [cytoplasm] | several | - | SAMN02745208_00304 | -
L-Phenylalanine:2-oxoglutarate aminotransferase | 2-Oxoglutarate [cytoplasm] + L-Phenylalanine [cytoplasm] + 0.0370678 prot-A0A8B4BQM8 [unknownCompartment3] → L-Glutamate [cytoplasm] + Phenylpyruvate [cytoplasm] | several | - | SAMN02745208_00304 | -
L-Phenylalanine:2-oxoglutarate aminotransferase (reversible) | L-Glutamate [cytoplasm] + Phenylpyruvate [cytoplasm] + 0.0170286 prot-A0A8B4BQI5 [unknownCompartment3] → 2-Oxoglutarate [cytoplasm] + L-Phenylalanine [cytoplasm] | several | - | SAMN02745208_00331 | -
L-Phenylalanine:2-oxoglutarate aminotransferase | 2-Oxoglutarate [cytoplasm] + L-Phenylalanine [cytoplasm] + 0.0354322 prot-A0A8B4BQI5 [unknownCompartment3] → L-Glutamate [cytoplasm] + Phenylpyruvate [cytoplasm] | several | - | SAMN02745208_00331 | -
L-Tyrosine:2-oxoglutarate aminotransferase (reversible) | 4-Hydroxyphenylpyruvate [cytoplasm] + L-Glutamate [cytoplasm] + 0.0179979 prot-A0A8B4BZL2 [unknownCompartment3] → 2-Oxoglutarate [cytoplasm] + L-Tyrosine [cytoplasm] | several | - | SAMN02745208_02424 | -
L-Tyrosine:2-oxoglutarate aminotransferase | 2-Oxoglutarate [cytoplasm] + L-Tyrosine [cytoplasm] + 0.00388987 prot-A0A8B4BZL2 [unknownCompartment3] → 4-Hydroxyphenylpyruvate [cytoplasm] + L-Glutamate [cytoplasm] | several | - | SAMN02745208_02424 | -
L-Tyrosine:2-oxoglutarate aminotransferase (reversible) | 4-Hydroxyphenylpyruvate [cytoplasm] + L-Glutamate [cytoplasm] + 0.0178147 prot-A0A8B4BQM8 [unknownCompartment3] → 2-Oxoglutarate [cytoplasm] + L-Tyrosine [cytoplasm] | several | - | SAMN02745208_00304 | -
L-Tyrosine:2-oxoglutarate aminotransferase | 2-Oxoglutarate [cytoplasm] + L-Tyrosine [cytoplasm] + 0.00385027 prot-A0A8B4BQM8 [unknownCompartment3] → 4-Hydroxyphenylpyruvate [cytoplasm] + L-Glutamate [cytoplasm] | several | - | SAMN02745208_00304 | -
L-Tyrosine:2-oxoglutarate aminotransferase (reversible) | 4-Hydroxyphenylpyruvate [cytoplasm] + L-Glutamate [cytoplasm] + 0.0170286 prot-A0A8B4BQI5 [unknownCompartment3] → 2-Oxoglutarate [cytoplasm] + L-Tyrosine [cytoplasm] | several | - | SAMN02745208_00331 | -
L-Tyrosine:2-oxoglutarate aminotransferase | 2-Oxoglutarate [cytoplasm] + L-Tyrosine [cytoplasm] + 0.00368038 prot-A0A8B4BQI5 [unknownCompartment3] → 4-Hydroxyphenylpyruvate [cytoplasm] + L-Glutamate [cytoplasm] | several | - | SAMN02745208_00331 | -
D-Alanine:2-oxoglutarate aminotransferase | L-Glutamate [cytoplasm] + Pyruvate [cytoplasm] + 0.0259526 prot-A0A8B4BS58 [unknownCompartment3] → 2-Oxoglutarate [cytoplasm] + L-Alanine [cytoplasm] | several | - | SAMN02745208_00226 | -
D-Alanine:2-oxoglutarate aminotransferase (reversible) | 2-Oxoglutarate [cytoplasm] + L-Alanine [cytoplasm] + 0.033938 prot-A0A8B4BS58 [unknownCompartment3] → L-Glutamate [cytoplasm] + Pyruvate [cytoplasm] | several | - | SAMN02745208_00226 | -
Tetrahydrofolate:L-glutamate gamma-ligase (ADP-forming) | ATP [cytoplasm] + L-Glutamate [cytoplasm] + Tetrahydrofolate [cytoplasm] + 6.85097 prot-A0A8B4BTX3 [unknownCompartment3] → ADP [cytoplasm] + Phosphate [cytoplasm] + THF-L-glutamate [cytoplasm] | several | - | SAMN02745208_01615 | -
7,8-dihydropteroate:L-glutamate ligase (ADP-forming) | ATP [cytoplasm] + Dihydropteroate [cytoplasm] + L-Glutamate [cytoplasm] + 6.85097 prot-A0A8B4BTX3 [unknownCompartment3] → ADP [cytoplasm] + Dihydrofolate [cytoplasm] + Phosphate [cytoplasm] | several | - | SAMN02745208_01615 | -
5,6,7,8-Tetrahydrofolate:NADP+ oxidoreductase (reversible) | Dihydrofolate [cytoplasm] + H+ [cytoplasm] + NADPH [cytoplasm] + 0.0237143 prot-A0A8B4BRN4 [unknownCompartment3] → NADP [cytoplasm] + Tetrahydrofolate [cytoplasm] | several | - | SAMN02745208_00024 | -
Formate:tetrahydrofolate ligase (ADP-forming) | ATP [cytoplasm] + Formate [cytoplasm] + Tetrahydrofolate [cytoplasm] + 2.75589 prot-A0A8B4BPB0 [unknownCompartment3] → 10-Formyl-THF [cytoplasm] + ADP [cytoplasm] + Phosphate [cytoplasm] | several | - | SAMN02745208_00031 | -
glycine synthase | Glycine [cytoplasm] + NAD [cytoplasm] + Tetrahydrofolate [cytoplasm] + 0.663596 prot-A0A8B4BRE6 [unknownCompartment3] + 0.543022 prot-A0A8B4BSB3 [unknownCompartment3] + 0.717783 prot-A0A8B4BT04 [unknownCompartment3] + 0.659516 prot-A0A8B4BTI3 [unknownCompartment3] + 0.646225 prot-A0A8B4BTR5 [unknownCompartment3] + 0.650598 prot-A0A8B4BUD1 [unknownCompartment3] + 0.187467 prot-A0A8B4BX27 [unknownCompartment3] → 5-10-Methylenetetrahydrofolate [cytoplasm] + CO2 [cytoplasm] + H+ [cytoplasm] + NADH [cytoplasm] + NH3 [cytoplasm] | several | - | SAMN02745208_01154 and SAMN02745208_01155 and SAMN02745208_01573 and SAMN02745208_01511 and SAMN02745208_00426 and SAMN02745208_01153 and SAMN02745208_01981 | -
5,10-Methylenetetrahydrofolate:glycine hydroxymethyltransferase | 5-10-Methylenetetrahydrofolate [cytoplasm] + Glycine [cytoplasm] + H2O [cytoplasm] + 2.52617 prot-A0A8B4BX43 [unknownCompartment3] → L-Serine [cytoplasm] + Tetrahydrofolate [cytoplasm] | several | - | SAMN02745208_02001 | -
L-serine ammonia-lyase | L-Serine [cytoplasm] + 0.0145745 prot-A0A8B4BUZ8 [unknownCompartment3] + 0.0112844 prot-A0A8B4BVF3 [unknownCompartment3] → NH3 [cytoplasm] + Pyruvate [cytoplasm] | several | - | SAMN02745208_01884 and SAMN02745208_01885 | -
pyruvate:2-oxobutanoate acetaldehydetransferase (decarboxylating | 2-Oxobutyrate [cytoplasm] + Pyruvate [cytoplasm] + 0.0436823 prot-A0A8B4BRA2 [unknownCompartment3] + 0.142241 prot-A0A8B4BTC7 [unknownCompartment3] + 0.141086 prot-A0A8B4BY59 [unknownCompartment3] → 2-Aceto-2-hydroxybutanoate [cytoplasm] + CO2 [cytoplasm] | several | - | SAMN02745208_00708 and SAMN02745208_02796 and SAMN02745208_00709 | -
(S)-2-Aceto-2-hydroxybutanoate:NADP+ oxidoreductase (isomerizing) | 2-Aceto-2-hydroxybutanoate [cytoplasm] + 24.0481 prot-A0A8B4BU23 [unknownCompartment3] → (R)-3-Hydroxy-3-methyl-2-oxopentanoate [cytoplasm] | several | - | SAMN02745208_00707 | -
(R)-2,3-Dihydroxy-3-methylpentanoate:NADP+ oxidoreductase (reversible) | (R)-3-Hydroxy-3-methyl-2-oxopentanoate [cytoplasm] + H+ [cytoplasm] + NADPH [cytoplasm] + 10.6916 prot-A0A8B4BU23 [unknownCompartment3] → 2-3-Dihydroxy-3-methylvalerate [cytoplasm] + NADP [cytoplasm] | several | - | SAMN02745208_00707 | -
(R)-2,3-Dihydroxy-3-methylpentanoate:NADP+ oxidoreductase | 2-3-Dihydroxy-3-methylvalerate [cytoplasm] + NADP [cytoplasm] + 0.133816 prot-A0A8B4BU23 [unknownCompartment3] → (R)-3-Hydroxy-3-methyl-2-oxopentanoate [cytoplasm] + H+ [cytoplasm] + NADPH [cytoplasm] | several | - | SAMN02745208_00707 | -
(S)-2-Aceto-2-hydroxybutanoate:NADP+ oxidoreductase (isomerizing) (reversible) | (R)-3-Hydroxy-3-methyl-2-oxopentanoate [cytoplasm] + 26.1161 prot-A0A8B4BU23 [unknownCompartment3] → 2-Aceto-2-hydroxybutanoate [cytoplasm] | several | - | SAMN02745208_00707 | -
(R)-2,3-Dihydroxy-3-methylpentanoate hydro-lyase | 2-3-Dihydroxy-3-methylvalerate [cytoplasm] + 0.223014 prot-A0A8B4BS03 [unknownCompartment3] → 3MOP [cytoplasm] + H2O [cytoplasm] | several | - | SAMN02745208_00711 | -
L-aspartate-4-semialdehyde hydro-lyase [adding pyruvate and cyclizing | L-Aspartic-4-semialdehyde [cytoplasm] + Pyruvate [cytoplasm] + 0.018368 prot-A0A8B4BRS9 [unknownCompartment3] → 4-Hydroxy-tetrahydrodipicolinate [cytoplasm] + H2O [cytoplasm] | several | - | SAMN02745208_00075 | -
2,3,4,5-tetrahydrodipicolinate:NAD+ 4-oxidoreductase | 4-Hydroxy-tetrahydrodipicolinate [cytoplasm] + H+ [cytoplasm] + NADH [cytoplasm] + 0.385 prot-A0A8B4BQN9 [unknownCompartment3] → H2O [cytoplasm] + NAD [cytoplasm] + tetrahydrodipicolinate [cytoplasm] | several | - | SAMN02745208_00315 | -
4-hydroxy-tetrahydrodipicolinate reductase | 4-Hydroxy-tetrahydrodipicolinate [cytoplasm] + H+ [cytoplasm] + NADPH [cytoplasm] + 0.475588 prot-A0A8B4BQN9 [unknownCompartment3] → H2O [cytoplasm] + NADP [cytoplasm] + tetrahydrodipicolinate [cytoplasm] | several | - | SAMN02745208_00315 | -
1-Deoxy-D-xylulose-5-phosphate pyruvate-lyase (carboxylating) | Glyceraldehyde3-phosphate [cytoplasm] + Pyruvate [cytoplasm] + 0.723259 prot-A0A8B4BVZ5 [unknownCompartment3] → 1-deoxy-D-xylulose5-phosphate [cytoplasm] + CO2 [cytoplasm] | several | - | SAMN02745208_01522 | -
1-Deoxy-D-xylulose-5-phosphate isomeroreductase (reversible) | 1-deoxy-D-xylulose5-phosphate [cytoplasm] + H+ [cytoplasm] + NADPH [cytoplasm] + 2.12035 prot-A0A8B4BQ78 [unknownCompartment3] → 2-C-methyl-D-erythritol4-phosphate [cytoplasm] + NADP [cytoplasm] | several | - | SAMN02745208_00097 | -
CTP: 2-C-Methyl-D-erythritol 4-phosphate cytidylyltransferase | 2-C-methyl-D-erythritol4-phosphate [cytoplasm] + CTP [cytoplasm] + 0.12539 prot-A0A8B4BYL5 [unknownCompartment3] → 4-cytidine5-diphospho-2-C-methyl-D-erythritol [cytoplasm] + PPi [cytoplasm] | several | - | SAMN02745208_02546 | -
CTP: 2-C-Methyl-D-erythritol 4-phosphate cytidylyltransferase (reversible) | 4-cytidine5-diphospho-2-C-methyl-D-erythritol [cytoplasm] + PPi [cytoplasm] + 0.12539 prot-A0A8B4BYL5 [unknownCompartment3] → 2-C-methyl-D-erythritol4-phosphate [cytoplasm] + CTP [cytoplasm] | several | - | SAMN02745208_02546 | -
1-Deoxy-D-xylulose-5-phosphate isomeroreductase | 2-C-methyl-D-erythritol4-phosphate [cytoplasm] + NADP [cytoplasm] + 0.306893 prot-A0A8B4BQ78 [unknownCompartment3] → 1-deoxy-D-xylulose5-phosphate [cytoplasm] + H+ [cytoplasm] + NADPH [cytoplasm] | several | - | SAMN02745208_00097 | -
ATP:nucleoside-diphosphate phosphatransferase (reversible) | ADP [cytoplasm] + CTP [cytoplasm] + 0.0201516 prot-A0A8B4BQQ2 [unknownCompartment3] → ATP [cytoplasm] + CDP [cytoplasm] | several | - | SAMN02745208_00336 | -
ATP:CMP phosphotransferase (reversible) | ADP [cytoplasm] + CDP [cytoplasm] + 0.0655657 prot-A0A8B4BT32 [unknownCompartment3] → ATP [cytoplasm] + CMP [cytoplasm] | several | - | SAMN02745208_00350 | -
ATP:nucleoside-diphosphate phosphatransferase | ATP [cytoplasm] + CDP [cytoplasm] + 0.0022133 prot-A0A8B4BQQ2 [unknownCompartment3] → ADP [cytoplasm] + CTP [cytoplasm] | several | - | SAMN02745208_00336 | -
Ribonucleotide reductase: CTP | CTP [cytoplasm] + Thioredoxin [cytoplasm] + 649.528 prot-A0A8B4BXV7 [unknownCompartment3] → H2O [cytoplasm] + Thioredoxin-disulfide [cytoplasm] + dCTP [cytoplasm] | several | - | SAMN02745208_02823 | -
TRDR | H+ [cytoplasm] + NADPH [cytoplasm] + Thioredoxin-disulfide [cytoplasm] + 0.285244 prot-A0A8B4BQD7 [unknownCompartment3] → NADP [cytoplasm] + Thioredoxin [cytoplasm] | several | - | SAMN02745208_00562 | -
adenosine 3,5-bisphosphate,sulfite:oxidized-thioredoxin oxidoreductase | 3-phosphoadenylylsulfate [cytoplasm] + Thioredoxin [cytoplasm] + 2.44143 prot-A0A0B5X5D8 [unknownCompartment3] → H+ [cytoplasm] + PAP [cytoplasm] + Sulfite [cytoplasm] + Thioredoxin-disulfide [cytoplasm] | several | - | SAMN02745208_03044 | -
adenosine-3',5'-bisphosphate 3'-phosphohydrolase | H2O [cytoplasm] + PAP [cytoplasm] + 0.57279 prot-A0A8B4BVN6 [unknownCompartment3] → AMP [cytoplasm] + Phosphate [cytoplasm] | several | - | SAMN02745208_02264 | -
(2R)-phospho-3-sulfolactate synthase | H+ [cytoplasm] + Phosphoenolpyruvate [cytoplasm] + Sulfite [cytoplasm] + 0.381598 prot-A0A8B4BU14 [unknownCompartment3] → (2R)-O-Phospho-3-sulfolactate [cytoplasm] | several | - | SAMN02745208_01559 | -
TRDR | H+ [cytoplasm] + NADPH [cytoplasm] + Thioredoxin-disulfide [cytoplasm] + 0.284501 prot-A0A8B4BUB0 [unknownCompartment3] → NADP [cytoplasm] + Thioredoxin [cytoplasm] | several | - | SAMN02745208_00620 | -
adenosine 3,5-bisphosphate,sulfite:oxidized-thioredoxin oxidoreductase | 3-phosphoadenylylsulfate [cytoplasm] + Thioredoxin [cytoplasm] + 2.19849 prot-A0A8B4BW18 [unknownCompartment3] → H+ [cytoplasm] + PAP [cytoplasm] + Sulfite [cytoplasm] + Thioredoxin-disulfide [cytoplasm] | several | - | SAMN02745208_01860 | -
TRDR | H+ [cytoplasm] + NADPH [cytoplasm] + Thioredoxin-disulfide [cytoplasm] + 0.30694 prot-A0A8B4BR71 [unknownCompartment3] → NADP [cytoplasm] + Thioredoxin [cytoplasm] | several | - | SAMN02745208_00355 | -
Ribonucleotide reductase: ADP | ADP [cytoplasm] + Thioredoxin [cytoplasm] + 2.07862 prot-A0A8B4BSW8 [unknownCompartment3] → H2O [cytoplasm] + Thioredoxin-disulfide [cytoplasm] + dADP [cytoplasm] | several | - | SAMN02745208_01158 | -
TRDR | H+ [cytoplasm] + NADPH [cytoplasm] + Thioredoxin-disulfide [cytoplasm] + 0.162262 prot-A0A8B4BYQ3 [unknownCompartment3] → NADP [cytoplasm] + Thioredoxin [cytoplasm] | several | - | SAMN02745208_03065 | -
Ribonucleotide reductase: ADP | ADP [cytoplasm] + Thioredoxin [cytoplasm] + 1.83917 prot-A0A8B4BSZ0 [unknownCompartment3] → H2O [cytoplasm] + Thioredoxin-disulfide [cytoplasm] + dADP [cytoplasm] | several | - | SAMN02745208_00969 | -
ATP:nucleoside-diphosphate phosphatransferase | ATP [cytoplasm] + dADP [cytoplasm] + 0.0022133 prot-A0A8B4BQQ2 [unknownCompartment3] → ADP [cytoplasm] + dATP [cytoplasm] | several | - | SAMN02745208_00336 | -
ATP:nucleoside-diphosphate phosphatransferase (reversible) | ADP [cytoplasm] + dATP [cytoplasm] + 0.0022133 prot-A0A8B4BQQ2 [unknownCompartment3] → ATP [cytoplasm] + dADP [cytoplasm] | several | - | SAMN02745208_00336 | -
ATP:AMP phosphotransferase (reversible) | ADP [cytoplasm] + dADP [cytoplasm] + 0.00853413 prot-A0A8B4BUX5 [unknownCompartment3] → ATP [cytoplasm] + dAMP [cytoplasm] | several | - | SAMN02745208_01696 | -
ATP:AMP phosphotransferase | ATP [cytoplasm] + dAMP [cytoplasm] + 0.00759775 prot-A0A8B4BUX5 [unknownCompartment3] → ADP [cytoplasm] + dADP [cytoplasm] | several | - | SAMN02745208_01696 | -
dATP:cytidine 5-phosphotransferase | Cytidine [cytoplasm] + dATP [cytoplasm] + 2.12856 prot-A0A8B4BUA5 [unknownCompartment3] → CMP [cytoplasm] + dADP [cytoplasm] | several | - | SAMN02745208_00810 | -
dATP:uridine 5-phosphotransferase | Uridine [cytoplasm] + dATP [cytoplasm] + 2.12856 prot-A0A8B4BUA5 [unknownCompartment3] → UMP [cytoplasm] + dADP [cytoplasm] | several | - | SAMN02745208_00810 | -
Ribonucleotide reductase: ADP | ADP [cytoplasm] + Thioredoxin [cytoplasm] + 0.861434 prot-A0A8B4BSK6 [unknownCompartment3] → H2O [cytoplasm] + Thioredoxin-disulfide [cytoplasm] + dADP [cytoplasm] | several | - | SAMN02745208_00967 | -
Ribonucleotide reductase: GDP | GDP [cytoplasm] + Thioredoxin [cytoplasm] + 2.07862 prot-A0A8B4BSW8 [unknownCompartment3] → H2O [cytoplasm] + Thioredoxin-disulfide [cytoplasm] + dGDP [cytoplasm] | several | - | SAMN02745208_01158 | -
pyruvate kinase (reversible) | ATP [cytoplasm] + dGDP [cytoplasm] + 0.0022133 prot-A0A8B4BQQ2 [unknownCompartment3] → ADP [cytoplasm] + dGTP [cytoplasm] | several | - | SAMN02745208_00336 | -
dGTP triphosphohydrolase | H2O [cytoplasm] + dGTP [cytoplasm] + 0.00360292 prot-A0A8B4BVA2 [unknownCompartment3] → Deoxyguanosine [cytoplasm] + Triphosphate [cytoplasm] | several | - | SAMN02745208_01832 | -
dGTP triphosphohydrolase (reversible) | Deoxyguanosine [cytoplasm] + Triphosphate [cytoplasm] + 0.00360292 prot-A0A8B4BVA2 [unknownCompartment3] → H2O [cytoplasm] + dGTP [cytoplasm] | several | - | SAMN02745208_01832 | -
pyruvate kinase | ADP [cytoplasm] + dGTP [cytoplasm] + 0.0022133 prot-A0A8B4BQQ2 [unknownCompartment3] → ATP [cytoplasm] + dGDP [cytoplasm] | several | - | SAMN02745208_00336 | -
ATP:(d)GMP phosphotransferase (reversible) | ADP [cytoplasm] + dGDP [cytoplasm] + 19.155 prot-A0A8B4BVN9 [unknownCompartment3] → ATP [cytoplasm] + dGMP [cytoplasm] | several | - | SAMN02745208_02225 | -
ATP:(d)GMP phosphotransferase | ATP [cytoplasm] + dGMP [cytoplasm] + 0.0127963 prot-A0A8B4BVN9 [unknownCompartment3] → ADP [cytoplasm] + dGDP [cytoplasm] | several | - | SAMN02745208_02225 | -
dGTP:uridine 5-phosphotransferase | Uridine [cytoplasm] + dGTP [cytoplasm] + 2.12856 prot-A0A8B4BUA5 [unknownCompartment3] → UMP [cytoplasm] + dGDP [cytoplasm] | several | - | SAMN02745208_00810 | -
dGTP:cytidine 5-phosphotransferase | Cytidine [cytoplasm] + dGTP [cytoplasm] + 2.12856 prot-A0A8B4BUA5 [unknownCompartment3] → CMP [cytoplasm] + dGDP [cytoplasm] | several | - | SAMN02745208_00810 | -
ATP:deoxyguanosine 5-phosphotransferase | ATP [cytoplasm] + Deoxyguanosine [cytoplasm] + 2.3087 prot-A0A8B4BYI4 [unknownCompartment3] → ADP [cytoplasm] + dGMP [cytoplasm] | several | - | SAMN02745208_02510 | -
Deoxyguanosine:orthophosphate ribosyltransferase | Deoxyguanosine [cytoplasm] + Phosphate [cytoplasm] + 0.062187 prot-A0A8B4BTH8 [unknownCompartment3] → Guanine [cytoplasm] + deoxyribose-1-phosphate [cytoplasm] | several | - | SAMN02745208_01178 | -

Subsystem: 10. Xenobiotics biodegradation and metabolism